1403335.5 (emmamglass/PATHGENN): Lysine degradation
Organism: Porphyromonas gingivalis 381
6 reactions and 7 genes.
The model file names no subsystems; reactions are grouped by the subsystem or pathway that their identifiers have in BiGG, VMH, KEGG or MetaCyc, so a group may be only a fragment of its pathway.
The model names genes by KEGG entries, such as pgn:PGN_1169. These are probably homologs, not this organism's own genes.

1. D-2,6-Diaminohexanoic acid 5,6-aminomutase (rxn02045_c), EC 5.4.3.4
   D-Lysine <-> 2,5-Diaminohexanoate  (cytosol)
   Genes: pgn:PGN_1169 or pgn:PGN_1170

2. Butanoyl-CoA:acetoacetate CoA-transferase (rxn00994_c), EC 2.8.3.9
   Acetoacetate + Butyryl-CoA <-> Acetoacetyl-CoA + Butyrate  (cytosol)
   Genes: pgi:PG_1066 or pgn:PGN_1171

3. L-3-Aminobutyryl-CoA ammonia-lyase (rxn02170_c), EC 4.3.1.14
   L-3-Aminobutyryl-CoA -> NH3 + Crotonyl-CoA  (cytosol)
   Genes: pgi:PG_1067

4. L-Lysine 2,3-aminomutase (rxn00321_c), EC 5.4.3.2
   L-Lysine <-> L-beta-Lysine  (cytosol)
   Genes: pgi:PG_1070

5. (3S)-3,6-Diaminohexanoate 5,6-aminomutase (rxn02344_c), EC 5.4.3.3
   L-beta-Lysine <-> (3S,5S)-3,5-Diaminocaproate  (cytosol)
   Genes: pgn:PGN_1169 or pgn:PGN_1170

6. L-erythro-3,5-diaminohexanoate:NAD+ oxidoreductase (deaminating) (rxn02403_c), EC 1.4.1.11
   H2O + NAD + (3S,5S)-3,5-Diaminocaproate <-> (S)-5-Amino-3-oxohexanoate + NADH + NH3 + H+  (cytosol)
   Genes: pgi:PG_1069

Genes: pgn:PGN_1169, pgn:PGN_1170, pgi:PG_1066, pgn:PGN_1171, pgi:PG_1067, pgi:PG_1070, pgi:PG_1069